One subsystem of Path2Models BMID000000141485, a genome-scale metabolic model of Rickettsia typhi str. B9991CWPP: 2 reactions and 4 genes.
The model assigns no subsystems; reactions are grouped by the KEGG pathway of their KEGG reaction, so a group may be only a fragment of its pathway. Arrows are two-way because the pipeline did not curate directions.

1. ATP:NAD+ 2'-phosphotransferase, EC 2.7.1.23
   H(+) + NADP(+) + ADP <=> ATP + NAD(+)  (intracellular)
   Genes: RTB9991CWPP_02110 or RTB9991CWPP_00270 or RTB9991CWPP_04090 or RTB9991CWPP_04095
   KEGG R00104

2. NADPH:NAD+ oxidoreductase, EC 1.6.1.1, 1.6.1.2
   NADPH + NAD(+) <=> NADH(2-) + NADP(+)  (intracellular)
   Genes: RTB9991CWPP_00270 or RTB9991CWPP_04090 or RTB9991CWPP_04095 or RTB9991CWPP_02110
   KEGG R00112

Subsystem: Nicotinate and nicotinamide metabolism